AGORA 1.03 Ureibacillus thermosphaericus str. Thermo-BF: NAD metabolism
Organism: Ureibacillus thermosphaericus str. Thermo-BF
17 reactions and 13 genes.

1. L-aspartate oxidase (ASPO1), EC 1.4.3.16, 1.4.3.2
   L-aspartate(1-) + H2O + O2 → Hydrogen peroxide + Ammonium + Oxaloacetate  (cytosol)
   Genes: g.24961.CDS.702

2. L-aspartate oxidase (ASPO5), EC 1.5.99
   L-aspartate(1-) + Fumarate → H+ + Iminoaspartate + Succinate  (cytosol)

3. quinolinate synthase (QULNS), EC 2.5.1.72
   Dihydroxyacetone phosphate + Iminoaspartate → 2 H2O + phosphate + quinolinate(2-)  (cytosol)
   Genes: 1160707.3.peg.410

4. Nicotinate-Nucleotide Diphosphorylase (Carboxylating) (NNDPR), EC 2.4.2.19
   2 H+ + 5-Phospho-alpha-D-ribose 1-diphosphate + quinolinate(2-) → CO2 + Nicotinate D-ribonucleotide + Diphosphate  (cytosol)
   Genes: 1160707.3.peg.411

5. Nicotinate-Nucleotide Adenylyltransferase (NNATr), EC 2.7.7.1, 2.7.7.18
   ATP + H+ + Nicotinate D-ribonucleotide → Deamino-NAD+ + Diphosphate  (cytosol)
   Genes: 1160707.3.peg.1765

6. NAD synthase (nh3) (NADS1), EC 6.3.1.5, 6.3.5.1
   ATP + Deamino-NAD+ + Ammonium → AMP + H+ + NAD+ + Diphosphate  (cytosol)
   Genes: 1160707.3.peg.2114

7. NAD Synthase (Glutamine-Hydrolysing) (NADS2), EC 6.3.5.1
   ATP + Deamino-NAD+ + L-glutamine + H2O → AMP + L-glutamate(1-) + H+ + NAD+ + Diphosphate  (cytosol)

8. Nicotinate-nucleotide dimethylbenzimidazole phosphoribosyltransferase (NNDMBRT), EC 2.4.2.21
   5,6-Dimethylbenzimidazole + Nicotinate D-ribonucleotide → N1-(5-Phospho-alpha-D-ribosyl)-5,6-dimethylbenzimidazole + H+ + Nicotinate  (cytosol)
   Genes: g.24961.CDS.2699

9. NAPRTase (NAPRT), EC 2.4.2.11
   H+ + Nicotinate + 5-Phospho-alpha-D-ribose 1-diphosphate → Nicotinate D-ribonucleotide + Diphosphate  (cytosol)
   Genes: g.24961.CDS.2738

10. nucleotide phosphatase (NP1_r), EC 2.4.2.1
   H+ + Nicotinate + alpha-D-Ribose 1-phosphate ⇌ Nicotinate D-ribonucleoside + phosphate  (cytosol)
   Genes: g.24961.CDS.2133

11. L-aspartate oxidase (ASPO6), EC 1.4.3.16
   L-aspartate(1-) + O2 → Hydrogen peroxide + H+ + Iminoaspartate  (cytosol)
   Genes: g.24961.CDS.702

12. L-aspartate oxidase (ASPO7)
   L-aspartate(1-) + FMN → Reduced FMN + H+ + Iminoaspartate  (cytosol)
   Genes: 1160707.3.peg.412

13. NAD Kinase (NADK), EC 2.7.1.23
   ATP + NAD+ → ADP + H+ + NADP+  (cytosol)
   Genes: g.24961.CDS.1287

14. NAD kinase (dTTP) (NADK2), EC 2.7.1.23
   dTTP + NAD+ → dTDP + H+ + NADP+  (cytosol)
   Genes: g.24961.CDS.1287

15. nicotinamide-nucleotide adenylyltransferase (NMNAT), EC 2.7.7.1, 2.7.7.18
   ATP + H+ + NMN → NAD+ + Diphosphate  (cytosol)
   Genes: g.24961.CDS.1408

16. NMN phosphatase (NMNPH)
   ADP + H+ + NMN → ATP + N-Ribosylnicotinamide  (cytosol)
   Genes: g.24961.CDS.1288 or g.24961.CDS.400

17. Purine-Nucleoside Phosphorylase (PNP), EC 2.4.2, 2.4.2.1
   phosphate + N-Ribosylnicotinamide ⇌ H+ + Nicotinamide + alpha-D-Ribose 1-phosphate  (cytosol)
   Genes: g.24961.CDS.2133